525283.9 (emmamglass/Bacterial_Pathogens_GENRE_Database): Glutathione metabolism
Organism: Fusobacterium nucleatum subsp. nucleatum ATCC 23726
7 reactions and 8 genes.
The model file names no subsystems; reactions are grouped by the subsystem or pathway that their identifiers have in BiGG, VMH, KEGG or MetaCyc, so a group may be only a fragment of its pathway.
Identifiers like fnu:FN0941 are KEGG genes, often of other species, which seem to stand in for this genome's matching genes.

1. (5-Glutamyl)-peptide:amino-acid 5-glutamyltransferase (rxn11997_c), EC 2.3.2.2
   R-S-Glutathione + H2O <-> R-S-Cysteinylglycine + L-Glutamate  (cytosol)
   Genes: fnu:FN0941 or fnu:FN0876

2. Glutathione Gamma-Glutamylaminopeptidase (rxn33431_c), EC 2.3.2.2, 3.4.19.13
   H2O + GSH <-> L-Glutamate + Cys-Gly  (cytosol)
   Genes: fnu:FN0941 or fnu:FN0876

3. Glutathione:L-Amino-Acid 5-Glutamyltransferase (rxn05952_c), EC 2.3.2.2
   L-Amino acid + GSH <-> (5-L-Glutamyl)-L-amino acid + Cys-Gly  (cytosol)
   Genes: fnu:FN0941 or fnu:FN0876

4. L-cysteinylglycine dipeptidase (rxn32991_c), EC 3.4.11.1, 3.4.11.2, 3.4.11.23
   H2O + Cys-Gly <-> Glycine + L-Cysteine  (cytosol)
   Genes: fnu:FN1906 or fnu:FN1408 or fnu:FN1277 or fnu:FN1804

5. Cytosol Aminopeptidase (rxn31689_c), EC 3.4.11.1, 3.4.11.2, 3.4.11.23
   H2O + R-S-Cysteinylglycine <-> R-S-Alanine + Glycine  (cytosol)
   Genes: fnu:FN1906 or fnu:FN1408 or fnu:FN1277 or fnu:FN1804

6. Glutathione Reductase (Nadph) (rxn32133_c), EC 1.6.4.2, 1.8.1.7
   Oxidized glutathione + NADPH + H+ <-> NADP + 2 GSH  (cytosol)
   Genes: llm:llmg_2331

7. GLUTATHIONE PEROXIDASE 6 (rxn33349_c), EC 1.11.1.9
   H2O2 + 2 GSH -> 2 H2O + Oxidized glutathione  (cytosol)
   Genes: pce:PECL_1143

Genes: llm:llmg_2331, fnu:FN0941, fnu:FN0876, fnu:FN1906, fnu:FN1408, fnu:FN1277, fnu:FN1804, pce:PECL_1143